Nucleotide Metabolism in an organism or community that the file does not name
Subsystem of SRR9220324.asm1 (Gibbons-Lab/2021_microbiome_course_data), a genome-scale metabolic model of an organism or community that the file does not name. It holds 16 reactions and 13 genes.
The model file names no subsystems; reactions are grouped by the subsystem or pathway that their identifiers have in BiGG, VMH, KEGG or MetaCyc, so a group may be only a fragment of its pathway.

1. Adenylate kinase (Inorganic triphosphate) (ADK2), EC 2.7.4.3
   AMP + Inorganic triphosphate <-> ADP + Diphosphate  (cytosol)
   Genes: k141_245_402

2. Adenylate kinase (Inorganic triphosphate) (ADK2_1)
   AMP + Inorganic triphosphate <-> ADP + Diphosphate  (cytosol)
   Genes: k141_245_402

3. NCAIR synthetase and NCAIR mutase (AIRC4)
   5-amino-1-(5-phospho-D-ribosyl)imidazole + ATP + Bicarbonate -> 5-amino-1-(5-phospho-D-ribosyl)imidazole-4-carboxylate + ADP + H+ + Phosphate  (cytosol)
   Genes: k141_240_51 and k141_240_52

4. Aspartate carbamoyltransferase (ASPCT_2)
   L-Aspartate + Carbamoyl phosphate -> N-Carbamoyl-L-aspartate + H+ + Phosphate  (cytosol)
   Genes: k141_263_92

5. ATP pyridoxal 5'-phosphotransferase (ATPX5P)
   ATP + Pyridoxamine -> ADP + Pyridoxamine 5'-phosphate + H+  (cytosol)
   Genes: k141_88_71

6. CTP synthase  NH3 (CTPS1), EC 6.3.4.2
   ATP + Ammonium + UTP -> ADP + CTP + 2 H+ + Phosphate  (cytosol)
   Genes: k141_263_34

7. Dihydoorotic acid dehydrogenase NAD (DHORD6)
   (S)-Dihydroorotate + NAD+ -> H+ + NADH + Orotate  (cytosol)
   Genes: k141_263_97

8. Deoxyribokinase (DRBK_1)
   ATP + Deoxyribose -> 2-Deoxy-D-ribose 5-phosphate + ADP + H+  (cytosol)
   Genes: k141_174_30

9. Deoxyuridine kinase (ATP:Deoxyuridine) (DURIK1_1)
   ATP + Deoxyuridine -> ADP + DUMP + H+  (cytosol)

10. Glutamyl-tRNA synthetase (GLUTRS_3)
   ATP + L-Glutamate + TRNA (Glu) -> AMP + L-Glutamyl-tRNA(Glu) + Diphosphate  (cytosol)
   Genes: k141_245_237

11. 5-Methylcytosine aminohydrolase (MCSNAH), EC 3.5.4.1
   5-Methylcytosine + H2O + H+ -> Ammonium + Thymine  (cytosol)
   Genes: k141_178_8 or k141_240_118

12. NAD kinase dTTP (NADKd)
   DTTP + NAD+ <-> DTDP + NADP+ + H+  (cytosol)
   Genes: k141_263_262

13. Purine-nucleoside phosphorylase (Adenosine) (PUNP1_1)
   Adenosine + Phosphate <-> Adenine + Alpha-D-Ribose 1-phosphate  (cytosol)

14. Purine-nucleoside phosphorylase (Inosine) (PUNP5_1)
   Inosine + Phosphate <-> Hypoxanthine + Alpha-D-Ribose 1-phosphate  (cytosol)

15. Purine-nucleoside phosphorylase (Deoxyguanosine) (PUNP4_1)
   Deoxyguanosine + Phosphate <-> 2-Deoxy-D-ribose 1-phosphate + Guanine  (cytosol)

16. ITP cytidine 5'-phosphotransferase (UUPP)
   Cytidine + ITP -> CMP + IDP + H+  (cytosol)
   Genes: k141_263_199

Genes: k141_245_402, k141_240_51, k141_240_52, k141_263_92, k141_88_71, k141_263_34, k141_263_97, k141_174_30, k141_245_237, k141_178_8, k141_240_118, k141_263_262, k141_263_199